A KEGG organism pathway
Organism: Bifidobacterium animalis subsp. lactis DSM 10140 (Prokaryotes > Bacteria > Actinomycetota > Bifidobacterium)
Projected from a reference pathway through KEGG orthologs, so not all of it need apply to this organism.

Reactions:
* Enzyme N6-(dihydrolipoyl)lysine <=> Enzyme N6-(lipoyl)lysine. Enzyme N6-(dihydrolipoyl)lysine + NAD+ <=> Enzyme N6-(lipoyl)lysine + NADH + H+ (R07618, EC 1.8.1.4). Catalysed by dihydrolipoyl dehydrogenase: Balat_0700.
* Dihydrolipoylprotein <=> Lipoylprotein. Dihydrolipoylprotein + NAD+ <=> Lipoylprotein + NADH + H+ (R03815, EC 1.8.1.4). Catalysed by dihydrolipoyl dehydrogenase: Balat_0700.
* (R)-Lipoate => Lipoyl-AMP. ATP + (R)-Lipoate <=> Diphosphate + Lipoyl-AMP (R07770, EC 6.3.1.20). Catalysed by lipoate---protein ligase: Balat_1359.
* Octanoic acid => [Lipoyl-carrier protein E2]-N6-octanoyl-L-lysine. ATP + Octanoic acid + Lipoyl-carrier protein E2 <=> [Lipoyl-carrier protein E2]-N6-octanoyl-L-lysine + AMP + Diphosphate (R12429, EC 6.3.1.20). Catalysed by lipoate---protein ligase: Balat_1359.
* (R)-Lipoate => Lipoylprotein. ATP + (R)-Lipoate + Glycine cleavage system H <=> Lipoylprotein + AMP + Diphosphate (R12433, EC 6.3.1.20). Catalysed by lipoate---protein ligase: Balat_1359.
* Dihydrolipoate => Dihydrolipoyl-AMP. ATP + Dihydrolipoate <=> Dihydrolipoyl-AMP + Diphosphate (R12434). Catalysed by lipoate---protein ligase: Balat_1359.
* (R)-Lipoate => Enzyme N6-(lipoyl)lysine. ATP + (R)-Lipoate + Lipoyl-carrier protein E2 <=> Enzyme N6-(lipoyl)lysine + AMP + Diphosphate (R12449, EC 6.3.1.20). Catalysed by lipoate---protein ligase: Balat_1359.

Other genes on the map:
* Balat_1365: glycine cleavage system H protein [K02437]

The pathway described above: Lipoic acid metabolism - Bifidobacterium animalis subsp. lactis DSM 10140
KEGG pathway blt00785
Class: Metabolism > Metabolism of cofactors and vitamins
